One subsystem of gapfilled_cpd15540_c0 (C-CoMP-STC/GEM-mit1002), a genome-scale metabolic model of an organism or community that the file does not name: 21 reactions and 14 genes.
The model file names no subsystems; reactions are grouped by the subsystem or pathway that their identifiers have in BiGG, VMH, KEGG or MetaCyc, so a group may be only a fragment of its pathway.

- ATP + D-Ribose -> ADP + H+ + ribose-5-phosphate in the cytosol. ATP:D-ribose 5-phosphotransferase (EC 2.7.1.15), encoded by 2885.
- ribose-5-phosphate <-> D-Ribulose5-phosphate in the cytosol. D-ribose-5-phosphate aldose-ketose-isomerase (EC 5.3.1.6), encoded by 2889.
- D-Ribulose5-phosphate <-> D-Xylulose5-phosphate in the cytosol. D-Ribulose-5-phosphate 3-epimerase (EC 5.1.3.1), encoded by 425.
- Glyceraldehyde3-phosphate + Sedoheptulose7-phosphate <-> ribose-5-phosphate + D-Xylulose5-phosphate in the cytosol. Sedoheptulose-7-phosphate:D-glyceraldehyde-3-phosphate glycolaldehyde transferase (EC 2.2.1.1), encoded by 839.
- ATP + ribose-5-phosphate <-> AMP + H+ + PRPP in the cytosol. ATP:D-ribose-5-phosphate diphosphotransferase (EC 2.7.6.1), encoded by 1447 or 1448.
- Ribose 1-phosphate <-> ribose-5-phosphate in the cytosol. D-Ribose 1,5-phosphomutase (EC 5.4.2.2, 5.4.2.7), no gene assigned.
- alpha-D-Ribose 5-phosphate <-> D-Ribulose5-phosphate in the cytosol. D-ribose-5-phosphate aldose-ketose-isomerase (EC 5.3.1.6), no gene assigned.
- Formaldehyde + D-Ribulose5-phosphate <-> D-arabino-6-Phospho-hex-3-ulose in the cytosol. D-arabino-hex-3-ulose-6-phosphate formaldehyde-lyase (D-ribulose-5-phosphate-forming) (EC 4.1.2.43), no gene assigned.
- D-arabino-6-Phospho-hex-3-ulose <-> 6-O-phosphonato-beta-D-fructofuranose in the cytosol. D-arabino-hex-3-ulose-6-phosphate isomerase (EC 5.3.1.27), no gene assigned.
- Glyceraldehyde3-phosphate + Sedoheptulose7-phosphate <-> D-Erythrose4-phosphate + 6-O-phosphonato-beta-D-fructofuranose in the cytosol. TRANSALDOL-RXN (EC 2.2.1.2), no gene assigned.
- Glyceraldehyde3-phosphate + Sedoheptulose7-phosphate <-> D-fructose-6-phosphate + D-Erythrose4-phosphate in the cytosol. sedoheptulose-7-phosphate:D-glyceraldehyde-3-phosphate glyceronetransferase (EC 2.2.1.2), encoded by 2976.
- ADP + H+ + deoxyribose-5-phosphate <-> ATP + Thyminose in the cytosol. Deoxyribokinase (EC 2.7.1.15), encoded by 2885.
- NADP + beta-D-Glucose 6-phosphate <-> NADPH + H+ + 6-phospho-D-glucono-1-5-lactone in the cytosol. beta-D-Glucose-6-phosphate:NADP+ 1-oxoreductase (EC 1.1.1.49), no gene assigned.
- H2O + 6-phospho-D-glucono-1-5-lactone -> H+ + 6-Phospho-D-gluconate in the cytosol. 6-Phospho-D-glucono-1,5-lactone lactonohydrolase (EC 3.1.1.31), encoded by 2323.
- 6-Phospho-D-gluconate -> H2O + 2-Keto-3-deoxy-6-phosphogluconate in the cytosol. 6-Phospho-D-gluconate hydro-lyase(2-dehydro-3-deoxy-6-phospho-D-gluconate-forming) (EC 4.2.1.12), encoded by 2322.
- 2-Keto-3-deoxy-6-phosphogluconate <-> Pyruvate + Glyceraldehyde3-phosphate in the cytosol. 2-dehydro-3-deoxy-D-gluconate-6-phosphate D-glyceraldehyde-3-phosphate-lyase (EC 4.1.2.-, 4.1.2.14), encoded by 2320 or 2349.
- NADP + 6-Phospho-D-gluconate -> NADPH + CO2 + D-Ribulose5-phosphate in the cytosol. 6-Phospho-D-gluconate:NADP+ 2-oxidoreductase (decarboxylating) (EC 1.1.1.351, 1.1.1.44), encoded by 2314.
- 6-Phospho-D-gluconate -> H2O + 2-Dehydro-3-deoxy-D-galactonate 6-phosphate in the cytosol. 6-Phospho-D-gluconate hydro-lyase(2-dehydro-3-deoxy-6-phospho-D-gluconate-forming) (EC 4.2.1.12), encoded by 2322.
- ATP + GLCN <-> ADP + H+ + 6-Phospho-D-gluconate in the cytosol. ATP:D-Gluconate 6-phosphotransferase (EC 2.7.1.12), no gene assigned.
- GLCN -> H2O + 2-keto-3-deoxygluconate in the cytosol. D-gluconate hydro-lyase (2-dehydro-3-deoxy-D-gluconate-forming) (EC 4.2.1.140, 4.2.1.39), no gene assigned.
- ATP + 2-keto-3-deoxygluconate -> ADP + H+ + 2-Keto-3-deoxy-6-phosphogluconate in the cytosol. ATP:2-dehydro-3-deoxy-D-gluconate 6-phosphotransferase (EC 2.7.1.178, 2.7.1.45), encoded by 3194 or 2350.

Genes: 2320, 2349, 2889, 2885, 2322, 3194, 2350, 425, 2323, 2976, 1447, 1448, 2314, 839

Subsystem: Pentose phosphate pathway